Organism: Mus musculus
Category: Metabolic

Summary
A triglyceride (TG, triacylglycerol, TAG, or triacylglyceride) is an ester derived from glycerol and three fatty acids. Triglycerides are the main constituents of body fat in humans and other animals, as well as vegetable fat. They are also present in the blood to enable the bidirectional transference of adipose fat and blood glucose from the liver, and are a major component of human skin oils (Wikipedia). De novo biosynthesis of triglycerides is also known as the phosphatidic acid pathway, and it is mainly associated with the liver and adipose tissue. All membrane-localized enzymes are coloured dark green in the image. First, dihydroxyacetone phosphate (or glycerone phosphate) from glycolysis is used by the cytosolic enzyme glycerol-3-phosphate dehydrogenase [NAD(+)] to synthesize sn-glycerol 3-phosphate. Second, the mitochondrial outer membrane enzyme glycerol-3-phosphate acyltransferase esterifies an acyl-group to the sn-1 position of sn-glycerol 3-phosphate to form 1-acyl-sn-glycerol 3-phosphate (lysophosphatidic acid or LPA). The next three steps are localized to the endoplasmic reticulum membrane. The enzyme 1-acyl-sn-glycerol-3-phosphate acyltransferase converts LPA into phosphatidic acid (1,2-diacyl-sn-glycerol 3-phosphate) by esterifying an acyl-group to the sn-2 position of the glycerol backbone. Next, magnesium-dependent phosphatidate phosphatase catalyzes the conversion of phosphatidic acid into diacylglycerol. Last, the enzyme diacylglycerol O-acyltransferase synthesizes triacylglycerol from diacylglycerol and a fatty acyl-CoA.

Steps
1. NADH + Dihydroxyacetone phosphate + Hydrogen Ion => NAD + Glycerol 3-phosphate; enzyme: Glycerol-3-phosphate dehydrogenase [NAD(+)], cytoplasmic (Gpd1)
2. Linoleoyl-CoA + Glycerol 3-phosphate => Coenzyme A + LPA(18:2(9Z,12Z)/0:0); enzyme: Glycerol-3-phosphate acyltransferase 1, mitochondrial (Gpam)
3. Transport: LPA(18:2(9Z,12Z)/0:0) [Mitochondrial Outer Membrane] => LPA(18:2(9Z,12Z)/0:0) [Endoplasmic Reticulum Membrane]
4. LPA(18:2(9Z,12Z)/0:0) + Docosadienoyl-CoA => Coenzyme A + PA(18:2(9Z,12Z)/22:2(13Z,16Z)); enzyme: 1-acyl-sn-glycerol-3-phosphate acyltransferase beta (Agpat2)
5. PA(18:2(9Z,12Z)/22:2(13Z,16Z)) + Water => DG(18:2(9Z,12Z)/22:2(13Z,16Z)/0:0) + Phosphate; enzyme: Phosphatidate phosphatase LPIN1 (Lpin1)
6. Nervonoyl-CoA + DG(18:2(9Z,12Z)/22:2(13Z,16Z)/0:0) => Coenzyme A + TG(18:2(9Z,12Z)/22:2(13Z,16Z)/24:1(15Z)); enzyme: Diacylglycerol O-acyltransferase 1 (Dgat1)

Linked pathways
Glycolysis via Dihydroxyacetone phosphate

Proteins
Diacylglycerol O-acyltransferase 1 (Dgat1, Q9Z2A7); Glycerol-3-phosphate acyltransferase 1, mitochondrial (Gpam, Q61586); Phosphatidate phosphatase LPIN1 (Lpin1, Q91ZP3); 1-acyl-sn-glycerol-3-phosphate acyltransferase beta (Agpat2, Q8K3K7); Glycerol-3-phosphate dehydrogenase [NAD(+)], cytoplasmic (Gpd1, P13707)

Metabolites
Coenzyme A; DG(18:2(9Z,12Z)/22:2(13Z,16Z)/0:0); Dihydroxyacetone phosphate; Docosadienoyl-CoA; Glycerol 3-phosphate; Hydrogen Ion; LPA(18:2(9Z,12Z)/0:0); Linoleoyl-CoA; NAD; NADH; Nervonoyl-CoA; PA(18:2(9Z,12Z)/22:2(13Z,16Z)); Phosphate; TG(18:2(9Z,12Z)/22:2(13Z,16Z)/24:1(15Z)); Water

Pathway: De Novo Triacylglycerol Biosynthesis TG(18:2(9Z,12Z)/22:2(13Z,16Z)/24:1(15Z)) (SMP0066835, PW067845)